A KEGG organism pathway
Organism: Xanthomonas citri pv. citri mf20 (Prokaryotes > Bacteria > other Gammaproteobacteria > Xanthomonas)
Genes are placed on KEGG's reference pathway by orthology. The organism may not use every step.

## Reaction sequence 1
(1) L-Aspartate => 4-Phospho-L-aspartate. ATP + L-Aspartate <=> ADP + 4-Phospho-L-aspartate (R00480, EC 2.7.2.4). Catalysed by bifunctional aspartokinase / homoserine dehydrogenase 1: J172_01967; bifunctional diaminopimelate decarboxylase / aspartate kinase: J172_03087.
(2) 4-Phospho-L-aspartate => L-Aspartate 4-semialdehyde. L-Aspartate 4-semialdehyde + Orthophosphate + NADP+ <=> 4-Phospho-L-aspartate + NADPH + H+ (R02291, EC 1.2.1.11). Catalysed by aspartate-semialdehyde dehydrogenase: J172_02896.
(3) L-Aspartate 4-semialdehyde => (2S,4S)-4-Hydroxy-2,3,4,5-tetrahydrodipicolinate. L-Aspartate 4-semialdehyde + Pyruvate <=> (2S,4S)-4-Hydroxy-2,3,4,5-tetrahydrodipicolinate + H2O (R10147, EC 4.3.3.7). Catalysed by 4-hydroxy-tetrahydrodipicolinate synthase: J172_01905.
(4) (2S,4S)-4-Hydroxy-2,3,4,5-tetrahydrodipicolinate => 2,3,4,5-Tetrahydrodipicolinate. 2,3,4,5-Tetrahydrodipicolinate + NAD+ + H2O <=> (2S,4S)-4-Hydroxy-2,3,4,5-tetrahydrodipicolinate + NADH + H+ (R04198, EC 1.17.1.8). Catalysed by 4-hydroxy-tetrahydrodipicolinate reductase: J172_02007. Alternatively: 2,3,4,5-Tetrahydrodipicolinate + NADP+ + H2O <=> (2S,4S)-4-Hydroxy-2,3,4,5-tetrahydrodipicolinate + NADPH + H+ (R04199, EC 1.17.1.8). Catalysed by 4-hydroxy-tetrahydrodipicolinate reductase: J172_02007.
(5) 2,3,4,5-Tetrahydrodipicolinate => N-Succinyl-2-L-amino-6-oxoheptanedioate. Succinyl-CoA + 2,3,4,5-Tetrahydrodipicolinate + H2O <=> CoA + N-Succinyl-2-L-amino-6-oxoheptanedioate (R04365, EC 2.3.1.117). Catalysed by 2,3,4,5-tetrahydropyridine-2,6-dicarboxylate N-succinyltransferase: J172_01568.
(6) N-Succinyl-2-L-amino-6-oxoheptanedioate <=> N-Succinyl-LL-2,6-diaminoheptanedioate. N-Succinyl-LL-2,6-diaminoheptanedioate + 2-Oxoglutarate <=> N-Succinyl-2-L-amino-6-oxoheptanedioate + L-Glutamate (R04475, EC 2.6.1.17). Catalysed by acetylornithine/N-succinyldiaminopimelate aminotransferase: J172_03604.
(7) N-Succinyl-LL-2,6-diaminoheptanedioate => LL-2,6-Diaminoheptanedioate. N-Succinyl-LL-2,6-diaminoheptanedioate + H2O <=> Succinate + LL-2,6-Diaminoheptanedioate (R02734, EC 3.5.1.18). Catalysed by succinyl-diaminopimelate desuccinylase: J172_01570.
(8) LL-2,6-Diaminoheptanedioate <=> meso-2,6-Diaminoheptanedioate (R02735, EC 5.1.1.7). Catalysed by diaminopimelate epimerase: J172_00746.
(9) meso-2,6-Diaminoheptanedioate => L-Lysine. meso-2,6-Diaminoheptanedioate <=> L-Lysine + CO2 (R00451, EC 4.1.1.20). Catalysed by diaminopimelate decarboxylase: J172_03354; bifunctional diaminopimelate decarboxylase / aspartate kinase: J172_03087.

## Further reactions
2-Oxoadipate <=> L-2-Aminoadipate. L-2-Aminoadipate + 2-Oxoglutarate <=> 2-Oxoadipate + L-Glutamate (R01939, EC 2.6.1.39). Catalysed by 2-aminoadipate transaminase: J172_02005.
meso-2,6-Diaminoheptanedioate => UDP-N-acetylmuramoyl-L-alanyl-gamma-D-glutamyl-meso-2,6-diaminopimelate. ATP + UDP-N-acetylmuramoyl-L-alanyl-D-glutamate + meso-2,6-Diaminoheptanedioate <=> ADP + Orthophosphate + UDP-N-acetylmuramoyl-L-alanyl-gamma-D-glutamyl-meso-2,6-diaminopimelate (R02788, EC 6.3.2.13). Catalysed by UDP-N-acetylmuramoyl-L-alanyl-D-glutamate--2,6-diaminopimelate ligase: J172_00891.
UDP-N-acetylmuramoyl-L-alanyl-gamma-D-glutamyl-meso-2,6-diaminopimelate => UDP-N-acetylmuramoyl-L-alanyl-D-glutamyl-6-carboxy-L-lysyl-D-alanyl-D-alanine. ATP + UDP-N-acetylmuramoyl-L-alanyl-gamma-D-glutamyl-meso-2,6-diaminopimelate + D-Alanyl-D-alanine <=> ADP + Orthophosphate + UDP-N-acetylmuramoyl-L-alanyl-D-glutamyl-6-carboxy-L-lysyl-D-alanyl-D-alanine (R04617, EC 6.3.2.10). Catalysed by UDP-N-acetylmuramoyl-tripeptide--D-alanyl-D-alanine ligase: J172_00892.
L-Homoserine <=> L-Aspartate 4-semialdehyde. L-Homoserine + NAD+ <=> L-Aspartate 4-semialdehyde + NADH + H+ (R01773, EC 1.1.1.3). Catalysed by homoserine dehydrogenase: J172_03215; bifunctional aspartokinase / homoserine dehydrogenase 1: J172_01967.
L-Homoserine <=> L-Aspartate 4-semialdehyde. L-Homoserine + NADP+ <=> L-Aspartate 4-semialdehyde + NADPH + H+ (R01775, EC 1.1.1.3). Catalysed by homoserine dehydrogenase: J172_03215; bifunctional aspartokinase / homoserine dehydrogenase 1: J172_01967.

## Compounds on the reference map, across all species
Acetyl-CoA; 2-Oxoglutarate; L-Lysine; L-Aspartate; L-Homoserine; 2-Oxoadipate; L-Aspartate 4-semialdehyde; N6-(L-1,3-Dicarboxypropyl)-L-lysine; LL-2,6-Diaminoheptanedioate; meso-2,6-Diaminoheptanedioate; L-2-Aminoadipate; (R)-2-Hydroxybutane-1,2,4-tricarboxylate; 4-Phospho-L-aspartate; L-2-Amino-6-oxoheptanedioate; 2,3,4,5-Tetrahydrodipicolinate; (Z)-But-1-ene-1,2,4-tricarboxylate; L-2-Aminoadipate 6-semialdehyde; N6-Acetyl-LL-2,6-diaminoheptanedioate; N-Succinyl-LL-2,6-diaminoheptanedioate; N-Succinyl-2-L-amino-6-oxoheptanedioate; UDP-N-acetylmuramoyl-L-alanyl-gamma-D-glutamyl-meso-2,6-diaminopimelate; UDP-N-acetylmuramoyl-L-alanyl-D-glutamyl-6-carboxy-L-lysyl-D-alanyl-D-alanine; alpha-Aminoadipoyl-S-acyl enzyme; N-Acetyl-L-2-amino-6-oxopimelate; L-2-Aminoadipate adenylate; Homoisocitrate; L-Pyrrolysine; LysW-gamma-L-alpha-aminoadipate; LysW-gamma-L-alpha-aminoadipyl 6-phosphate; LysW-gamma-L-alpha-aminoadipate 6-semialdehyde; LysW-gamma-L-lysine; (2S,4S)-4-Hydroxy-2,3,4,5-tetrahydrodipicolinate; (2R,3R)-3-Methylornithine; (2R,3R)-3-Methylornithinyl-N6-lysine; (2R,3R)-3-Methylglutamyl-5-semialdehyde-N6-lysine

Name of this pathway: Lysine biosynthesis - Xanthomonas citri pv. citri mf20
KEGG pathway xcf00300
Class: Metabolism > Amino acid metabolism

## Modules complete in this genome
Lysine biosynthesis, succinyl-DAP pathway, aspartate => lysine (M00016)

## Related pathways
Glycolysis / Gluconeogenesis; Citrate cycle (TCA cycle); Alanine, aspartate and glutamate metabolism; Glycine, serine and threonine metabolism; Lysine degradation; Peptidoglycan biosynthesis; Pyruvate metabolism
